Glycosylphosphatidylinositol (GPI)-anchor biosynthesis in Homo sapiens
Subsystem of blankName (saracardoso/Metabolic_Models), a genome-scale metabolic model of Homo sapiens. It holds 29 reactions and 25 genes.

reaction | equation | compartment | EC | gene rule | PMID
MAR08379 | PI pool + UDP-N-acetylglucosamine → H+ + N-acetyl-D-glucosaminylphosphatidylinositol + UDP | cytosol | 2.4.1.198 | (PIGQ and PIGH and PIGC and PIGA) or HERC3 or PYURF or PIGP or PIGY | -
MAR08380 | H2O + N-acetyl-D-glucosaminylphosphatidylinositol → 6-(alpha-D-glucosaminyl)-1-phosphatidyl-1D-myo-inositol + acetate | cytosol | 3.5.1.89 | PIGL | -
MAR08381 | 6-(alpha-D-glucosaminyl)-1-phosphatidyl-1D-myo-inositol + palmitoyl-CoA → CoA + glucosaminyl-acylphosphatidylinositol | cytosol | 2.3.-.- | PIGW | -
MAR07185 | PI pool + UDP-N-acetylglucosamine → H+ + N-acetyl-D-glucosaminylphosphatidylinositol + UDP | endoplasmic reticulum | 2.4.1.198 | (PIGQ and PIGH and PIGC and PIGA) or HERC3 or PYURF or PIGP or PIGY | -
MAR07186 | H2O + N-acetyl-D-glucosaminylphosphatidylinositol → 6-(alpha-D-glucosaminyl)-1-phosphatidyl-1D-myo-inositol + acetate | endoplasmic reticulum | 3.5.1.89 | PIGL | -
MAR07187 | 6-(alpha-D-glucosaminyl)-1-phosphatidyl-1D-myo-inositol + palmitoyl-CoA → CoA + glucosaminyl-acylphosphatidylinositol | endoplasmic reticulum | 2.3.-.- | PIGW | -
MAR08383 | dolichyl-phosphate-D-mannose + glucosaminyl-acylphosphatidylinositol → dolichyl-phosphate + H+ + mgacpail heparan sulfate | endoplasmic reticulum | 2.4.1.- | PIGM and PIGX | -
MAR08384 | dolichyl-phosphate-D-mannose + mgacpail heparan sulfate → dolichyl-phosphate + H+ + m2gacpail heparan sulfate | endoplasmic reticulum | 2.4.1.- | PIGV | -
MAR08385 | dolichyl-phosphate-D-mannose + m2gacpail heparan sulfate → dolichyl-phosphate + H+ + m3gacpail heparan sulfate | endoplasmic reticulum | 2.4.1.- | PIGB | -
MAR08393 | m3gacpail heparan sulfate + PE-LD pool → 1,2-diacylglycerol-LD-PE pool + em3gacpail heparan sulfate | endoplasmic reticulum | - | PIGF or PIGO or PIGG | -
MAR08395 | em3gacpail heparan sulfate + PE-LD pool → 1,2-diacylglycerol-LD-PE pool + emem2gacpail heparan sulfate | endoplasmic reticulum | - | PIGF or PIGG | - Closed in the default model.
MAR08399 | emem2gacpail heparan sulfate + PE-LD pool → 1,2-diacylglycerol-LD-PE pool + gpi heparan sulfate | endoplasmic reticulum | 2.7.-.- | PIGN | - Closed in the default model.
MAR08404 | glycophosphatidylinositol-(GPI)-anchored-protein-precursor + gpi heparan sulfate → gpi_prot heparan sulfate + gpi_sig | endoplasmic reticulum | - | PIGS and PIGU and PIGT and PIGK and GPAA1 | -
MAR08405 | gpi_prot heparan sulfate + H2O → dgpi_prot heparan sulfate + H+ + palmitate | endoplasmic reticulum | 3.1.-.- | PGAP1 | -
MAR08397 | em3gacpail heparan sulfate + PE-LD pool → 1,2-diacylglycerol-LD-PE pool + em2emgacpail heparan sulfate | endoplasmic reticulum | 2.7.-.- | PIGN | -
MAR08390 | dolichyl-phosphate-D-mannose + em2emgacpail heparan sulfate → dolichyl-phosphate + H+ + mem2emgacpail heparan sulfate | endoplasmic reticulum | 2.4.1.- | PIGZ | - Closed in the default model.
MAR08407 | glycophosphatidylinositol-(GPI)-anchored-protein-precursor + mem2emgacpail heparan sulfate → gpi_sig + mem2emgacpail_prot heparan sulfate | endoplasmic reticulum | - | PIGS and PIGU and PIGT and PIGK and GPAA1 | - Closed in the default model.
MAR08398 | em2emgacpail heparan sulfate + PE-LD pool → 1,2-diacylglycerol-LD-PE pool + gpi heparan sulfate | endoplasmic reticulum | - | PIGF or PIGG | -
MAR08402 | em2emgacpail heparan sulfate + glycophosphatidylinositol-(GPI)-anchored-protein-precursor → em2emgacpail_prot heparan sulfate + gpi_sig | endoplasmic reticulum | - | PIGS and PIGU and PIGT and PIGK and GPAA1 | -
MAR08403 | em2emgacpail_prot heparan sulfate + H2O → dem2emgacpail_prot heparan sulfate + H+ + palmitate | endoplasmic reticulum | 3.1.-.- | PGAP1 | -
MAR08394 | m3gacpail heparan sulfate + PE-LD pool → 1,2-diacylglycerol-LD-PE pool + m2emgacpail heparan sulfate | endoplasmic reticulum | 2.7.-.- | PIGN | - Closed in the default model.
MAR08389 | dolichyl-phosphate-D-mannose + m2emgacpail heparan sulfate → dolichyl-phosphate + H+ + m3emgacpail heparan sulfate | endoplasmic reticulum | 2.4.1.- | PIGZ | - Closed in the default model.
MAR08401 | m3emgacpail heparan sulfate + PE-LD pool → 1,2-diacylglycerol-LD-PE pool + mem2emgacpail heparan sulfate | endoplasmic reticulum | - | PIGF or PIGO or PIGG | - Closed in the default model.
MAR08396 | m2emgacpail heparan sulfate + PE-LD pool → 1,2-diacylglycerol-LD-PE pool + em2emgacpail heparan sulfate | endoplasmic reticulum | - | PIGF or PIGO or PIGG | -
MAR08406 | glycophosphatidylinositol-(GPI)-anchored-protein-precursor + m3gacpail heparan sulfate → gpi_sig + m3gacpail_prot heparan sulfate | endoplasmic reticulum | - | PIGS and PIGU and PIGT and PIGK and GPAA1 | - Closed in the default model.
MAR08392 | m2gacpail heparan sulfate + PE-LD pool → 1,2-diacylglycerol-LD-PE pool + memgacpail heparan sulfate | endoplasmic reticulum | 2.7.-.- | PIGN | - Closed in the default model.
MAR08388 | dolichyl-phosphate-D-mannose + memgacpail heparan sulfate → dolichyl-phosphate + H+ + m2emgacpail heparan sulfate | endoplasmic reticulum | 2.4.1.- | PIGB | -
MAR08391 | mgacpail heparan sulfate + PE-LD pool → 1,2-diacylglycerol-LD-PE pool + emgacpail heparan sulfate | endoplasmic reticulum | 2.7.-.- | PIGN | -
MAR08387 | dolichyl-phosphate-D-mannose + emgacpail heparan sulfate → dolichyl-phosphate + H+ + memgacpail heparan sulfate | endoplasmic reticulum | 2.4.1.- | PIGV | -